One subsystem of YL27 (AGStecher/OMM12-Resource), a genome-scale metabolic model of an organism or community that the file does not name: 6 reactions and 6 genes.

reaction | equation | compartment | EC | gene rule | PMID
(R)-3-Hydroxytetradecanoly-[acyl-carrier-protein]:UDP-N-acetyl-glucosamine 3-O-(3-hydroxytetradecanoyl)transferase | UDP-N-acetylglucosamine + HMA → UDP-3-O-(beta-hydroxymyristoyl)-N-acetylglucosamine + ACP | cytosol | 2.3.1.129 | QQR08902_1 | -
UDP-3-O-[(3R)-3-hydroxymyristoyl]-N-acetylglucosamine amidohydrolase | H2O + UDP-3-O-(beta-hydroxymyristoyl)-N-acetylglucosamine ⇌ Acetate + UDP-3-O-(beta-hydroxymyristoyl)-D-glucosamine | cytosol | 3.5.1.108 | QQR08901_1 | -
(3R)-3-hydroxymyristoyl-[acyl-carrier protein]:UDP-3-O-[(3R)-3-hydroxymyristoyl]-alpha-D-glucosamine N-acetyltransferase | UDP-3-O-(beta-hydroxymyristoyl)-D-glucosamine + HMA → H+ + UDP-2,3-bis(3-hydroxytetradecanoyl)glucosamine + ACP | cytosol | 2.3.1.191 | QQR10470_1 | -
UDP-2,3-bis[(3R)-3-hydroxymyristoyl]-alpha-D-glucosamine 2,3-bis[(3R)-3-hydroxymyristoyl]-beta-D-glucosaminyl 1-phosphate phosphohydrolase | H2O + UDP-2,3-bis(3-hydroxytetradecanoyl)glucosamine → 2 H+ + UMP + Lipid X | cytosol | 3.6.1.54 | QQR08671_1 | -
UDP-2,3-bis(3-hydroxytetradecanoyl)glucosamine:2,3-bis-(3-hydroxytetradecanoyl)-alpha-D-glucosaminyl-1-phosphate 2,3-bis(3-hydroxytetradecanoyl)-glucosaminyltransferase | UDP-2,3-bis(3-hydroxytetradecanoyl)glucosamine + Lipid X ⇌ UDP + Lipid A disaccharide | cytosol | 2.4.1.182 | QQR08529_1 | -
ATP:2,3,2',3'-tetrakis(3-hydroxytetradecanoyl)-D-glucosaminyl-beta-D-1,6-glucosaminyl-alpha-phosphate 4-O'-phosphotransferase | ATP + Lipid A disaccharide → H+ + ADP + Lipid IV(A) | cytosol | 2.7.1.130 | QQR08750_1 | -

Genes: QQR08671_1, QQR08901_1, QQR08529_1, QQR08750_1, QQR10470_1, QQR08902_1

Subsystem: lipid IVA biosynthesis (P. putida)